One subsystem of Escherichia coli str. K-12 substr. MG1655 merged with RP_model_1_1 (brsynth/rptools), a genome-scale metabolic model of Escherichia coli K-12: 3 reactions and 3 genes.
The model file names no subsystems; reactions are grouped by the subsystem or pathway that their identifiers have in BiGG, VMH, KEGG or MetaCyc, so a group may be only a fragment of its pathway.

- 2 5-aminolevulinate -> H(+) + 2 H2O + porphobilinogen in the cytoplasm. RBC32739D (EC 4.2.1.24), encoded by HEM2_ECOLI.
- H2O + 4 porphobilinogen -> 4 NH4(+) + preuroporphyrinogen(8-) in the cytoplasm. R1F7067FD (EC 2.5.1.61, 4.3.1.8), encoded by HEM3_ECOLI.
- preuroporphyrinogen(8-) -> H2O + uroporphyrinogen III in the cytoplasm. R40D1D1F (EC 4.2.1.75), encoded by HEM4_ECOLI.

Subsystem: metacyc:tetrapyrrole biosynthesis II (from glycine)